Exchange and demand reactions in bacterium SIT6
Subsystem of EMBL GEMs bacterium SIT6, a genome-scale metabolic model of bacterium SIT6. It holds 143 reactions.

Boundary reactions, extracellular space, both ways: D-Glucose; H2O; 1,3-Propanediol; 2',3'-Cyclic AMP; 2',3'-Cyclic CMP; 2',3'-Cyclic GMP; 2',3'-Cyclic UMP; Meso-2,6-Diaminoheptanedioate; H+; L-Leucine; 3'-AMP; 3'-cmp; 3'-GMP; L-alanine-D-glutamate-meso-2,6-diaminoheptanedioate; 3'-UMP; 4-Aminobenzoate; Chloride; 5-Methylthio-D-ribose; 6-Phospho-D-gluconate; Dextrin; L-Arabinose; L Arabinitol; 4-Aminobutanoate; Acetaldehyde; N-Acetyl-D-glucosamine; Choline; Phosphate; Riboflavin; Adenosine; Ammonium; Adenine; Agmatine; L-Malate; D-Alanyl-D-alanine; D-Alanine; L-Glutamine; L-Threonine; L-Arginine; Cys-Gly; Maltose; Maltotriose; Starch n=1200 repeat units (300 repeat units amylose, 900 repeat units amylopectin, corresponds to potatoe starch); Amylose (n=300 repeat units, alpha-1,4-glc); N-Acetyl-D-glucosamine(anhydrous)N-Acetylmuramic acid; D Arabinose; L-Aspartate; L-Phenylalanine; Potassium; L-Proline; Beta-Alanine; Cellobiose; R R 2 3 Butanediol; Butyrate (n-C4:0); Calcium; Choline sulfate; Chorismate; Magnesium; Mn2+; Co2+; Zinc; Succinate; CO2; Coenzyme A; L-Carnitine; Cytosine; Cu2+; Cu+; O2; L-Glutamate; Cytidine; D-Lactate; Dimethyl sulfide; Dimethyl sulfoxide; Deoxyribose; D-Serine; Hexadecanoate (n-C16:0); Ethanolamine; Fe2+; Folate; D-Fructose; Fumarate; Galactitol; D Gluconate; Glycerol 3-phosphate; Glycine betaine; Glycogen (n=1500 repeat units) (glc alpha 1,4/6 glc); Guanosine; Guanine; Hydrogen sulfide; Protoheme; L-Histidine; 4-Hydroxyphenylacetate; Hypoxanthine; Taurine; L-Isoleucine; Lactose; L-alanine-L-glutamate; L-Lactate; Maltoheptaose; D-Mannose 1-phosphate; D-Mannose; 2(alpha-D-Mannosyl)-D-glycerate; Two linked disacharide pentapeptide murein units (uncrosslinked, middle of chain); Two disacharide linked murein units, pentapeptide crosslinked tetrapeptide (A2pm->D-ala) (middle of chain); Two disacharide linked murein units, pentapeptide corsslinked tripeptide (A2pm->A2pm) (middle of chain); Three linked disacharide pentapeptide murein units (uncrosslinked, middle of chain); Three disacharide linked murein units (pentapeptide crosslinked tetrapeptide (A2pm->D-ala) tetrapeptide corsslinked tetrapeptide (A2pm->D-ala)) (middle of chain); Two disacharide linked murein units, tetrapeptide corsslinked tetrapeptide (A2pm->D-ala) (middle of chain); Three disacharide linked murein units (tetrapeptide crosslinked tetrapeptide (A2pm->D-ala) & tetrapeptide corsslinked tetrapeptide (A2pm->D-ala)) (middle of chain); Two linked disacharide pentapeptide and tetrapeptide murein units (uncrosslinked, middle of chain); Two linked disacharide tetrapeptide murein units (uncrosslinked, middle of chain); Two linked disacharide tetrapeptide and tripeptide murein units (uncrosslinked, middle of chain); Two linked disacharide pentapeptide and tripeptide murein units (uncrosslinked, middle of chain); L-Methionine; L Methionine S oxide; L methionine R oxide; Undecaprenyl-diphospho-N-acetylmuramoyl-(N-acetylglucosamine)-L-ala-D-glu-meso-2,6-diaminopimeloyl-D-ala-D-ala; Undecaprenyl diphosphate; NMN; Nitrite; Nitrate; Uridine; L Ornithine; Phthiocerol dimycocerosate A (Mtb); (R)-Pantothenate; O-Phospho-L-serine; Putrescine; Pullulan (n=1200 repeat units, alpha-1,4 and alph-1,6 bounds); Pyridoxine; Pyruvate; Sulfate; L-Tryptophan; L-Tyrosine; L-Valine; Raffinose; Spermidine; Sulfur; Sucrose; Thiamin; Thymine; Trehalose; Uracil; Xanthine.